Path2Models BMID000000141022: Propanoate metabolism
Organism: Oenococcus oeni (strain ATCC BAA-331 / PSU-1)
7 reactions and 12 genes.
The model assigns no subsystems; reactions are grouped by the KEGG pathway of their KEGG reaction, so a group may be only a fragment of its pathway. Arrows are two-way because the pipeline did not curate directions.

reaction | equation | compartment | EC | gene rule | PMID
Acetyl-CoA:acetyl-CoA C-acetyltransferase | CoA + acetoacetyl-CoA(4-) <-> 2 acetyl-CoA(4-) | intracellular | 2.3.1.16, 2.3.1.9 | OEOE_0529 | -
Acetyl-CoA:carbon-dioxide ligase (ADP-forming) | H(+) + malonyl-CoA(5-) + ADP + phosphate <-> acetyl-CoA(4-) + ATP + bicarbonate | intracellular | 6.4.1.2 | OEOE_1583 or OEOE_1584 or OEOE_1585 or OEOE_1587 | -
Propane-1,3-diol:NAD+ 1-oxidoreductase | H(+) + NADH(2-) + propanal <-> propan-1-ol + NAD(+) | intracellular | 1.1.1.1, 1.1.1.202 | OEOE_1336 or MetaCyc_GHNL_527_MONOMER or MetaCyc_GHNL_1248_MONOMER | -
ATP:propanoate phosphotransferase | ATP + propionate <-> propanoyl phosphate + ADP | intracellular | 2.7.2.1, 2.7.2.15 | OEOE_1249 | -
propanoyl-CoA:phosphate propanoyltransferase | CoA + propanoyl phosphate <-> propionyl-CoA(4-) + phosphate | intracellular | 2.3.1.8, 2.3.1.n10 | OEOE_1435 | -
beta-alanine:2-oxoglutarate aminotransferase | 3-oxopropanoate + L-glutamate <-> beta-alanine zwitterion + 2-oxoglutarate | intracellular | 2.6.1.19, 2.6.1.55 | OEOE_0387 or MetaCyc_GHNL_387_MONOMER | -
L-Alanine:3-oxopropanoate aminotransferase | 3-oxopropanoate + L-alanine zwitterion <-> beta-alanine zwitterion + pyruvate | intracellular | 2.6.1.18 | OEOE_0387 | -

Genes: OEOE_0529, OEOE_1336, MetaCyc_GHNL_527_MONOMER, MetaCyc_GHNL_1248_MONOMER, OEOE_1583, OEOE_1584, OEOE_1585, OEOE_1587, OEOE_1435, OEOE_1249, OEOE_0387, MetaCyc_GHNL_387_MONOMER